Oxidative Phosphorylation in Methanosarcina acetivorans C2A
Subsystem of iST807 (jplfaria/play), a genome-scale metabolic model of Methanosarcina acetivorans C2A. It holds 5 reactions and 14 genes.
The model file names no subsystems; reactions are grouped by the subsystem or pathway that their identifiers have in BiGG, VMH, KEGG or MetaCyc, so a group may be only a fragment of its pathway.

- pi [cytoplasm] + adp [cytoplasm] + 4 h [extracellular] <=> atp [cytoplasm] + 3 h [cytoplasm] + h2o [cytoplasm]. ATP synthase (four protons for one ATP) (EC 3.6.3.14), encoded by ahaH and MA_RS21670 and MA_RS21675 and MA_RS21680 and MA_RS21685 and MA_RS21690 and MA_RS21695 and MA_RS21700 and MA_RS21705.
- ca2 [extracellular] + h2o [cytoplasm] + atp [cytoplasm] => ca2 [cytoplasm] + pi [cytoplasm] + adp [cytoplasm] + h [cytoplasm]. Calcium transport via ABC system (EC 3.6.3, 3.6.3.8), encoded by MA_RS21300.
- 3 nadh + no2 + 5 h => 3 nad + 2 h2o + nh4 in the cytoplasm. Nitrite Reductase (NADH) (EC 1.7.1.15, 1.7.1.4), encoded by MA_RS03595 or MA_RS16555.
- ppi + atp => pppi + adp in the cytoplasm. Polyphosphate kinase, encoded by ppk1.
- h + nadph + trdox <=> nadp + trdrd in the cytoplasm. Thioredoxin reductase (NADPH) (EC 1.6.4.5, 1.8.1.9), encoded by trxB.